One subsystem of Rhodosporidium toruloides-GEM_v1.3.0 (SysBioChalmers/MESBcourse), a genome-scale metabolic model of Rhodotorula toruloides NP11: 490 reactions and 190 genes (part 2 of 4).
The model file names no subsystems; reactions are grouped by the subsystem or pathway that their identifiers have in BiGG, VMH, KEGG or MetaCyc, so a group may be only a fragment of its pathway.

133. glyceraldehyde-3-phosphate dehydrogenase, EC 1.2.1.12
   0.0230216 prot_M7WI96 + glyceraldehyde 3-phosphate + NAD + phosphate -> 1,3-bisphospho-D-glycerate + H+ + NADH  (cytoplasm)
   Genes: RHTO_03746
   Rhea 10300; KEGG R01061; MetaNetX MNXR100040
   Note: Included by getModelFromHomology

134. glyceraldehyde-3-phosphate dehydrogenase (reversible), EC 1.2.1.12
   0.138255 prot_M7WI96 + 1,3-bisphospho-D-glycerate + H+ + NADH -> glyceraldehyde 3-phosphate + NAD + phosphate  (cytoplasm)
   Genes: RHTO_03746
   Rhea 10300; KEGG R01061; MetaNetX MNXR100040
   Note: Included by getModelFromHomology

135. transaldolase, EC 2.2.1.2
   0.765363 prot_M7X0R7 + glyceraldehyde 3-phosphate + sedoheptulose 7-phosphate -> D-erythrose 4-phosphate + D-fructose 6-phosphate  (cytoplasm)
   Genes: RHTO_06955
   Rhea 17053; KEGG R01827; MetaNetX MNXR104715
   Note: Included by getModelFromHomology

136. 3-deoxy-D-arabino-heptulosonate 7-phosphate synthetase, EC 2.5.1.54
   0.100005 prot_M7WS43 + D-erythrose 4-phosphate + H2O + phosphoenolpyruvate -> 7-phospho-2-dehydro-3-deoxy-D-arabino-heptonic acid + phosphate  (cytoplasm)
   Genes: RHTO_02272
   Rhea 14717; KEGG R01826; MetaNetX MNXR97218
   Note: Included by getModelFromHomology

137. 3-dehydroquinate synthase, EC 1.1.1.25, 2.5.1.19, 2.7.1.71, 4.2.1.10, 4.2.3.4
   0.00197042 prot_M7XQ28 + 7-phospho-2-dehydro-3-deoxy-D-arabino-heptonic acid -> 3-dehydroquinate + phosphate  (cytoplasm)
   Genes: RHTO_01057
   Rhea 21968; KEGG R03083; MetaNetX MNXR97447
   Note: Included by getModelFromHomology

138. 3-dehydroquinate dehydratase, EC 1.1.1.25, 2.5.1.19, 2.7.1.71, 4.2.1.10, 4.2.3.4
   0.158905 prot_M7XQ28 + 3-dehydroquinate -> 3-dehydroshikimate + H2O  (cytoplasm)
   Genes: RHTO_01057
   Rhea 21096; KEGG R03084; MetaNetX MNXR97449;MNXR125552
   Note: Included by getModelFromHomology

139. shikimate dehydrogenase, EC 1.1.1.25, 2.5.1.19, 2.7.1.71, 4.2.1.10, 4.2.3.4
   0.149728 prot_M7XQ28 + 3-dehydroshikimate + H+ + NADPH -> NADP(+) + shikimate  (cytoplasm)
   Genes: RHTO_01057
   Rhea 17737; KEGG R02413; MetaNetX MNXR104378
   Note: Included by getModelFromHomology

140. shikimate kinase, EC 1.1.1.25, 2.5.1.19, 2.7.1.71, 4.2.1.10, 4.2.3.4
   0.115095 prot_M7XQ28 + ATP + shikimate -> 3-phosphoshikimic acid + ADP + H+  (cytoplasm)
   Genes: RHTO_01057
   Rhea 13121; KEGG R02412; MetaNetX MNXR104379
   Note: Included by getModelFromHomology

141. 3-phosphoshikimate 1-carboxyvinyltransferase, EC 1.1.1.25, 2.5.1.19, 2.7.1.71, 4.2.1.10, 4.2.3.4
   0.492606 prot_M7XQ28 + 3-phosphoshikimic acid + phosphoenolpyruvate -> 5-O-(1-carboxyvinyl)-3-phosphoshikimic acid + phosphate  (cytoplasm)
   Genes: RHTO_01057
   Rhea 21256; KEGG R03460; MetaNetX MNXR103226
   Note: Included by getModelFromHomology

142. chorismate synthase, EC 4.2.3.5
   14.0255 prot_M7WKX0 + 5-O-(1-carboxyvinyl)-3-phosphoshikimic acid -> chorismate + phosphate  (cytoplasm)
   Genes: RHTO_05784
   Rhea 21020; KEGG R01714; MetaNetX MNXR96709
   Note: Included by getModelFromHomology

143. anthranilate synthase, EC 4.1.3.27
   0.064686 prot_M7WRD1 + 0.0416144 prot_M7XM58 + chorismate + L-glutamine -> anthranilate + H+ + L-glutamate + pyruvate  (cytoplasm)
   Genes: RHTO_02730 and RHTO_02564
   Rhea 21732; KEGG R00986; MetaNetX MNXR95843
   Note: Included by getModelFromHomology

144. chorismate mutase, EC 5.4.99.5
   2.4748e-05 prot_M7WHB3 + chorismate -> prephenate  (cytoplasm)
   Genes: RHTO_03895
   Rhea 13897; KEGG R01715; MetaNetX MNXR96708
   Note: Included by getModelFromHomology

145. prephenate dehydratase, EC 4.2.1.51
   0.00337187 prot_M7XJB2 + H+ + prephenate -> CO2 + H2O + keto-phenylpyruvate  (cytoplasm)
   Genes: RHTO_03474
   Rhea 21648; MetaNetX MNXR126086
   Note: Included by getModelFromHomology

146. 3-deoxy-D-arabino-heptulosonate 7-phosphate synthetase, EC 2.5.1.54
   0.0911293 prot_M7XJ78 + D-erythrose 4-phosphate + H2O + phosphoenolpyruvate -> 7-phospho-2-dehydro-3-deoxy-D-arabino-heptonic acid + phosphate  (cytoplasm)
   Genes: RHTO_03757
   Rhea 14717; KEGG R01826; MetaNetX MNXR97218
   Note: Included by getModelFromHomology

147. sedoheptulose 1,7-bisphosphate D-glyceraldehyde-3-phosphate-lyase (reversible), EC 4.1.2.13
   5822.08 prot_M7X5F4 + D-erythrose 4-phosphate + dihydroxyacetone phosphate -> sedoheptulose 1,7-bisphosphate  (cytoplasm)
   Genes: RHTO_03043
   Rhea 30167; KEGG R01829; MetaNetX MNXR99461
   Note: Included by getModelFromHomology

148. sedoheptulose 1,7-bisphosphate D-glyceraldehyde-3-phosphate-lyase, EC 4.1.2.13
   3881.39 prot_M7X5F4 + sedoheptulose 1,7-bisphosphate -> D-erythrose 4-phosphate + dihydroxyacetone phosphate  (cytoplasm)
   Genes: RHTO_03043
   Rhea 30167; KEGG R01829; MetaNetX MNXR99461
   Note: Included by getModelFromHomology

149. transaldolase (reversible), EC 2.2.1.2
   0.434486 prot_M7X0R7 + D-erythrose 4-phosphate + D-fructose 6-phosphate -> glyceraldehyde 3-phosphate + sedoheptulose 7-phosphate  (cytoplasm)
   Genes: RHTO_06955
   Rhea 17053; KEGG R01827; MetaNetX MNXR104715
   Note: Included by getModelFromHomology

150. transketolase 1 (reversible), EC 2.2.1.1
   0.171102 prot_M7XNL9 + glyceraldehyde 3-phosphate + sedoheptulose 7-phosphate -> D-xylulose 5-phosphate + ribose-5-phosphate  (cytoplasm)
   Genes: RHTO_03248
   KEGG R01641; MetaNetX MNXR104868;MNXR107105
   Note: Included by getModelFromHomology

151. ribulose 5-phosphate 3-epimerase (reversible), EC 5.1.3.1
   0.0054312 prot_M7XEA2 + D-xylulose 5-phosphate -> D-ribulose 5-phosphate  (cytoplasm)
   Genes: RHTO_05984
   Rhea 13677; KEGG R01529; MetaNetX MNXR104083
   Note: Included by getModelFromHomology

152. ribulose 5-phosphate 3-epimerase, EC 5.1.3.1
   0.000994444 prot_M7XEA2 + D-ribulose 5-phosphate -> D-xylulose 5-phosphate  (cytoplasm)
   Genes: RHTO_05984
   Rhea 13677; KEGG R01529; MetaNetX MNXR104083
   Note: Included by getModelFromHomology

153. transketolase 1, EC 2.2.1.1
   0.171102 prot_M7XNL9 + D-xylulose 5-phosphate + ribose-5-phosphate -> glyceraldehyde 3-phosphate + sedoheptulose 7-phosphate  (cytoplasm)
   Genes: RHTO_03248
   KEGG R01641; MetaNetX MNXR104868;MNXR107105
   Note: Included by getModelFromHomology

154. transketolase 1 (reversible), EC 2.2.1.1
   0.17074 prot_M7WY13 + glyceraldehyde 3-phosphate + sedoheptulose 7-phosphate -> D-xylulose 5-phosphate + ribose-5-phosphate  (cytoplasm)
   Genes: RHTO_03251
   KEGG R01641; MetaNetX MNXR104868;MNXR107105
   Note: Included by getModelFromHomology

155. transketolase 1, EC 2.2.1.1
   0.17074 prot_M7WY13 + D-xylulose 5-phosphate + ribose-5-phosphate -> glyceraldehyde 3-phosphate + sedoheptulose 7-phosphate  (cytoplasm)
   Genes: RHTO_03251
   KEGG R01641; MetaNetX MNXR104868;MNXR107105
   Note: Included by getModelFromHomology

156. transketolase 2 (reversible), EC 2.2.1.1
   0.171102 prot_M7XNL9 + D-fructose 6-phosphate + glyceraldehyde 3-phosphate -> D-erythrose 4-phosphate + D-xylulose 5-phosphate  (cytoplasm)
   Genes: RHTO_03248
   Rhea 27626; KEGG R01830; MetaNetX MNXR104869
   Note: Included by getModelFromHomology

157. transketolase 2, EC 2.2.1.1
   0.171102 prot_M7XNL9 + D-erythrose 4-phosphate + D-xylulose 5-phosphate -> D-fructose 6-phosphate + glyceraldehyde 3-phosphate  (cytoplasm)
   Genes: RHTO_03248
   Rhea 27626; KEGG R01830; MetaNetX MNXR104869
   Note: Included by getModelFromHomology

158. glutamine-fructose-6-phosphate transaminase, EC 2.6.1.16
   0.202269 prot_M7WSS6 + D-fructose 6-phosphate + L-glutamine -> alpha-D-glucosamine 6-phosphate + L-glutamate  (cytoplasm)
   Genes: RHTO_02329
   Rhea 13237; MetaNetX MNXR100107;MNXR106675
   Note: Included by getModelFromHomology

159. mannose-6-phosphate isomerase (reversible), EC 5.3.1.8
   0.0908176 prot_M7XW21 + D-fructose 6-phosphate -> D-mannose 6-phosphate  (cytoplasm)
   Genes: RHTO_04622
   Rhea 12356; KEGG R01819; MetaNetX MNXR101382;MNXR106679;MNXR138637
   Note: Included by getModelFromHomology

160. mannose-6-phosphate isomerase, EC 5.3.1.8
   0.000543749 prot_M7XW21 + D-mannose 6-phosphate -> D-fructose 6-phosphate  (cytoplasm)
   Genes: RHTO_04622
   Rhea 12356; KEGG R01819; MetaNetX MNXR101382;MNXR106679;MNXR138637
   Note: Included by getModelFromHomology

161. phosphofructokinase, EC 2.7.1.11
   0.0728883 prot_M7X6S3 + ATP + D-fructose 6-phosphate -> ADP + D-fructose 1,6-bisphosphate + H+  (cytoplasm)
   Genes: RHTO_00494
   Rhea 16109; MetaNetX MNXR102507
   Note: Included by getModelFromHomology

162. fructose-bisphosphate aldolase, EC 4.1.2.13
   0.18053 prot_M7X5F4 + D-fructose 1,6-bisphosphate -> dihydroxyacetone phosphate + glyceraldehyde 3-phosphate  (cytoplasm)
   Genes: RHTO_03043
   Rhea 14729; KEGG R01068; MetaNetX MNXR99459;MNXR124532
   Note: Included by getModelFromHomology

163. D-fructose 1-phosphate D-glyceraldehyde-3-phosphate-lyase (reversible), EC 4.1.2.13
   5822.08 prot_M7X5F4 + D-glyceraldehyde + dihydroxyacetone phosphate -> D-fructose 1-phosphate  (cytoplasm)
   Genes: RHTO_03043
   Rhea 30851; KEGG R02568; MetaNetX MNXR99460
   Note: Included by getModelFromHomology

164. D-fructose 1-phosphate D-glyceraldehyde-3-phosphate-lyase, EC 4.1.2.13
   1.91516 prot_M7X5F4 + D-fructose 1-phosphate -> D-glyceraldehyde + dihydroxyacetone phosphate  (cytoplasm)
   Genes: RHTO_03043
   Rhea 30851; KEGG R02568; MetaNetX MNXR99460
   Note: Included by getModelFromHomology

165. triose-phosphate isomerase, EC 5.3.1.1
   0.00982674 prot_M7WME7 + dihydroxyacetone phosphate -> glyceraldehyde 3-phosphate  (cytoplasm)
   Genes: RHTO_01329
   Rhea 18585; KEGG R01015; MetaNetX MNXR104918
   Note: Included by getModelFromHomology

166. transketolase 2 (reversible), EC 2.2.1.1
   0.17074 prot_M7WY13 + D-fructose 6-phosphate + glyceraldehyde 3-phosphate -> D-erythrose 4-phosphate + D-xylulose 5-phosphate  (cytoplasm)
   Genes: RHTO_03251
   Rhea 27626; KEGG R01830; MetaNetX MNXR104869
   Note: Included by getModelFromHomology

167. transketolase 2, EC 2.2.1.1
   0.17074 prot_M7WY13 + D-erythrose 4-phosphate + D-xylulose 5-phosphate -> D-fructose 6-phosphate + glyceraldehyde 3-phosphate  (cytoplasm)
   Genes: RHTO_03251
   Rhea 27626; KEGG R01830; MetaNetX MNXR104869
   Note: Included by getModelFromHomology

168. triose-phosphate isomerase (reversible), EC 5.3.1.1
   5.07842e-06 prot_M7WME7 + glyceraldehyde 3-phosphate -> dihydroxyacetone phosphate  (cytoplasm)
   Genes: RHTO_01329
   Rhea 18585; KEGG R01015; MetaNetX MNXR104918
   Note: Included by getModelFromHomology

169. phosphomannomutase (reversible), EC 5.4.2.8
   0.0610082 prot_M7XHN3 + D-mannose 6-phosphate -> D-mannose 1-phosphate  (cytoplasm)
   Genes: RHTO_04193
   KEGG R01818; MetaNetX MNXR138640
   Note: Included by getModelFromHomology

170. phosphomannomutase, EC 5.4.2.8
   1.87045 prot_M7XHN3 + D-mannose 1-phosphate -> D-mannose 6-phosphate  (cytoplasm)
   Genes: RHTO_04193
   KEGG R01818; MetaNetX MNXR138640
   Note: Included by getModelFromHomology

171. phosphofructokinase (s7p), EC 2.7.1.11
   0.0728883 prot_M7X6S3 + ATP + sedoheptulose 7-phosphate -> ADP + H+ + sedoheptulose 1,7-bisphosphate  (cytoplasm)
   Genes: RHTO_00494
   Rhea 31443; KEGG R01843; MetaNetX MNXR102510
   Note: Included by getModelFromHomology

172. sedoheptulose bisphosphatase, EC 3.1.3.37
   1.76012 prot_M7X3G0 + sedoheptulose 1,7-bisphosphate -> phosphate + sedoheptulose 7-phosphate  (cytoplasm)
   Genes: RHTO_05036
   Rhea 17461; KEGG R01845; MetaNetX MNXR104279
   Note: Included by getModelFromHomology

173. phosphoribosylpyrophosphate synthetase, EC 2.7.6.1
   17.4057 prot_M7XHB5 + ATP + ribose-5-phosphate -> AMP + H+ + PRPP  (cytoplasm)
   Genes: RHTO_04328
   KEGG R01049; MetaNetX MNXR103215;MNXR106802
   Note: Included by getModelFromHomology

174. phosphoribosylpyrophosphate amidotransferase, EC 2.4.2.14
   0.00817588 prot_M7X4E5 + H2O + L-glutamine + PRPP -> 5-phosphoribosylamine + diphosphate + L-glutamate  (cytoplasm)
   Genes: RHTO_02924
   Rhea 14905; KEGG R01072; MetaNetX MNXR100287
   Note: Included by getModelFromHomology

175. ribose-5-phosphate isomerase (reversible), EC 5.3.1.6
   0.000193504 prot_M7WUP8 + ribose-5-phosphate -> D-ribulose 5-phosphate  (cytoplasm)
   Genes: RHTO_06311
   KEGG R01056; MetaNetX MNXR104084;MNXR106809
   Note: Included by getModelFromHomology

176. phosphoglycerate kinase, EC 2.7.2.3
   1,3-bisphospho-D-glycerate + ADP -> 3-phosphonato-D-glycerate(3-) + ATP  (cytoplasm)
   Genes: RHTO0S_30e00254g
   Rhea 14801; KEGG R01512; MetaNetX MNXR102538
   Note: Included by getModelFromHomology

177. phosphoglycerate dehydrogenase, EC 1.1.1.399, 1.1.1.95
   0.0037381 prot_M7X688 + 3-phosphonato-D-glycerate(3-) + NAD -> 3-phospho-hydroxypyruvate + H+ + NADH  (cytoplasm)
   Genes: RHTO_00279
   Rhea 12641; KEGG R01513; MetaNetX MNXR102527
   Note: Included by getModelFromHomology

178. phosphoglycerate dehydrogenase, EC 1.1.1.399, 1.1.1.95
   0.00281674 prot_M7XHJ1 + 3-phosphonato-D-glycerate(3-) + NAD -> 3-phospho-hydroxypyruvate + H+ + NADH  (cytoplasm)
   Genes: RHTO_07093
   Rhea 12641; KEGG R01513; MetaNetX MNXR102527
   Note: Included by getModelFromHomology

179. phosphoglycerate kinase (reversible), EC 2.7.2.3
   3-phosphonato-D-glycerate(3-) + ATP -> 1,3-bisphospho-D-glycerate + ADP  (cytoplasm)
   Genes: RHTO0S_30e00254g
   Rhea 14801; KEGG R01512; MetaNetX MNXR102538
   Note: Included by getModelFromHomology

180. phosphoglycerate kinase, EC 2.7.2.3
   0.00474132 prot_M7X689 + 1,3-bisphospho-D-glycerate + ADP -> 3-phosphonato-D-glycerate(3-) + ATP  (cytoplasm)
   Genes: RHTO_00033
   Rhea 14801; KEGG R01512; MetaNetX MNXR102538
   Note: Included by getModelFromHomology

181. phosphoglycerate kinase (reversible), EC 2.7.2.3
   0.0136287 prot_M7X689 + 3-phosphonato-D-glycerate(3-) + ATP -> 1,3-bisphospho-D-glycerate + ADP  (cytoplasm)
   Genes: RHTO_00033
   Rhea 14801; KEGG R01512; MetaNetX MNXR102538
   Note: Included by getModelFromHomology

182. phosphoglycerate mutase, EC 5.4.2.11
   0.00222222 prot_M7XL58 + 3-phosphonato-D-glycerate(3-) -> 2-phospho-D-glyceric acid  (cytoplasm)
   Genes: RHTO_04793
   Rhea 15901; KEGG R01518; MetaNetX MNXR102547
   Note: Included by getModelFromHomology

183. enolase, EC 4.2.1.11
   0.0577065 prot_M7X749 + 2-phospho-D-glyceric acid -> H2O + phosphoenolpyruvate  (cytoplasm)
   Genes: RHTO_00323
   Rhea 10164; KEGG R00658; MetaNetX MNXR97932
   Note: Included by getModelFromHomology

184. enolase (reversible), EC 4.2.1.11
   0.389566 prot_M7X749 + H2O + phosphoenolpyruvate -> 2-phospho-D-glyceric acid  (cytoplasm)
   Genes: RHTO_00323
   Rhea 10164; KEGG R00658; MetaNetX MNXR97932
   Note: Included by getModelFromHomology

185. phosphoglycerate mutase (reversible), EC 5.4.2.11
   0.00222222 prot_M7XL58 + 2-phospho-D-glyceric acid -> 3-phosphonato-D-glycerate(3-)  (cytoplasm)
   Genes: RHTO_04793
   Rhea 15901; KEGG R01518; MetaNetX MNXR102547
   Note: Included by getModelFromHomology

186. phosphoglycerate mutase, EC 5.4.2.11
   0.00344714 prot_M7XSI3 + 3-phosphonato-D-glycerate(3-) -> 2-phospho-D-glyceric acid  (cytoplasm)
   Genes: RHTO_07535
   Rhea 15901; KEGG R01518; MetaNetX MNXR102547
   Note: Included by getModelFromHomology

187. phosphoglycerate mutase (reversible), EC 5.4.2.11
   0.00344714 prot_M7XSI3 + 2-phospho-D-glyceric acid -> 3-phosphonato-D-glycerate(3-)  (cytoplasm)
   Genes: RHTO_07535
   Rhea 15901; KEGG R01518; MetaNetX MNXR102547
   Note: Included by getModelFromHomology

188. phosphoglycerate mutase, EC 5.4.2.11
   0.00211814 prot_M7XRQ3 + 3-phosphonato-D-glycerate(3-) -> 2-phospho-D-glyceric acid  (cytoplasm)
   Genes: RHTO_07773
   Rhea 15901; KEGG R01518; MetaNetX MNXR102547
   Note: Included by getModelFromHomology

189. phosphoglycerate mutase (reversible), EC 5.4.2.11
   0.00211814 prot_M7XRQ3 + 2-phospho-D-glyceric acid -> 3-phosphonato-D-glycerate(3-)  (cytoplasm)
   Genes: RHTO_07773
   Rhea 15901; KEGG R01518; MetaNetX MNXR102547
   Note: Included by getModelFromHomology

190. pyruvate kinase, EC 2.7.1.40
   0.00489466 prot_M7WUI5 + ADP + H+ + phosphoenolpyruvate -> ATP + pyruvate  (cytoplasm)
   Genes: RHTO_01610
   Rhea 18157; KEGG R00200; MetaNetX MNXR103371
   Note: Included by getModelFromHomology

191. phosphoribosylaminoimidazolecarboxamide formyltransferase (reversible), EC 2.1.2.3, 3.5.4.10
   2.17161 prot_M7X3F9 + phosphoribosyl-formamido-carboxamide + THF -> 10-formyl-THF + AICAR  (cytoplasm)
   Genes: RHTO_04819
   Rhea 22192; MetaNetX MNXR95639
   Note: Included by getModelFromHomology

192. phosphoribosylaminoimidazolecarboxamide formyltransferase, EC 2.1.2.3, 3.5.4.10
   2.17161 prot_M7X3F9 + 10-formyl-THF + AICAR -> phosphoribosyl-formamido-carboxamide + THF  (cytoplasm)
   Genes: RHTO_04819
   Rhea 22192; MetaNetX MNXR95639
   Note: Included by getModelFromHomology

193. inosine monophosphate cyclohydrolase, EC 2.1.2.3, 3.5.4.10
   2.17161 prot_M7X3F9 + phosphoribosyl-formamido-carboxamide -> H2O + IMP  (cytoplasm)
   Genes: RHTO_04819
   Rhea 18445; KEGG R01127; MetaNetX MNXR100783
   Note: Included by getModelFromHomology

194. inosine monophosphate cyclohydrolase (reversible), EC 2.1.2.3, 3.5.4.10
   2.17161 prot_M7X3F9 + H2O + IMP -> phosphoribosyl-formamido-carboxamide  (cytoplasm)
   Genes: RHTO_04819
   Rhea 18445; KEGG R01127; MetaNetX MNXR100783
   Note: Included by getModelFromHomology

195. aldehyde dehydrogenase (2-methylbutanol, NADP), EC 1.1.1.-, 1.1.1.2
   0.0692247 prot_M7WTN9 + 2-methylbutanal + H+ + NADPH -> 2-methylbutanol + NADP(+)  (cytoplasm)
   Genes: RHTO_01922
   MetaNetX MNXR95717
   Note: Included by getModelFromHomology

196. aldehyde dehydrogenase (2-methylbutanol, NADP), EC 1.1.1.-, 1.1.1.2
   0.0712008 prot_M7XCG4 + 2-methylbutanal + H+ + NADPH -> 2-methylbutanol + NADP(+)  (cytoplasm)
   Genes: RHTO_01930
   MetaNetX MNXR95717
   Note: Included by getModelFromHomology

197. aldehyde dehydrogenase (2-methylbutanol, NADP), EC 1.1.1.-, 1.1.1.2
   0.0636375 prot_M7X8C7 + 2-methylbutanal + H+ + NADPH -> 2-methylbutanol + NADP(+)  (cytoplasm)
   Genes: RHTO_03963
   MetaNetX MNXR95717
   Note: Included by getModelFromHomology

198. aldehyde dehydrogenase (2-methylbutanol, NADP), EC 1.1.1.-, 1.1.1.2
   0.0627286 prot_M7X3P9 + 2-methylbutanal + H+ + NADPH -> 2-methylbutanol + NADP(+)  (cytoplasm)
   Genes: RHTO_06555
   MetaNetX MNXR95717
   Note: Included by getModelFromHomology

199. aldehyde dehydrogenase (2-methylbutanol, NADP), EC 1.1.1.-, 1.1.1.2
   0.0681224 prot_M7X080 + 2-methylbutanal + H+ + NADPH -> 2-methylbutanol + NADP(+)  (cytoplasm)
   Genes: RHTO_07249
   MetaNetX MNXR95717
   Note: Included by getModelFromHomology

200. aldehyde dehydrogenase (2-methylbutanol, NADP), EC 1.1.1.-, 1.1.1.2
   0.0686973 prot_M7XS16 + 2-methylbutanal + H+ + NADPH -> 2-methylbutanol + NADP(+)  (cytoplasm)
   Genes: RHTO_07889
   MetaNetX MNXR95717
   Note: Included by getModelFromHomology

201. malate dehydrogenase, cytoplasmic (reversible), EC 1.1.1.37
   7.9571e-05 prot_M7WQ86 + H+ + NADH + oxaloacetate -> (S)-malate + NAD  (cytoplasm)
   Genes: RHTO_03745
   Rhea 21432; KEGG R00342; MetaNetX MNXR101439
   Note: Included by getModelFromHomology

202. fumarase, cytoplasmic (reversible), EC 4.2.1.2
   0.0321335 prot_M7XEU6 + (S)-malate -> fumarate + H2O  (cytoplasm)
   Genes: RHTO_05746
   Rhea 12460; KEGG R01082; MetaNetX MNXR99705
   Note: Included by getModelFromHomology

203. adenylosuccinate lyase (reversible), EC 4.3.2.2
   5.17021 prot_M7XZD3 + AMP + fumarate -> adenylo-succinate  (cytoplasm)
   Genes: RHTO_00111
   Rhea 16853; KEGG R01083; MetaNetX MNXR95493;MNXR140008
   Note: Included by getModelFromHomology

204. adenylosuccinate lyase, EC 4.3.2.2
   1.99915 prot_M7XZD3 + adenylo-succinate -> AMP + fumarate  (cytoplasm)
   Genes: RHTO_00111
   Rhea 16853; KEGG R01083; MetaNetX MNXR95493;MNXR140008
   Note: Included by getModelFromHomology

205. argininosuccinate lyase (reversible), EC 4.3.2.1
   0.00493809 prot_M7X7Q5 + fumarate + L-arginine -> (N(omega)-L-arginino)succinic acid  (cytoplasm)
   Genes: RHTO_00558
   Rhea 24020; KEGG R01086; MetaNetX MNXR95948;MNXR138059
   Note: Included by getModelFromHomology

206. argininosuccinate lyase, EC 4.3.2.1
   0.00493809 prot_M7X7Q5 + (N(omega)-L-arginino)succinic acid -> fumarate + L-arginine  (cytoplasm)
   Genes: RHTO_00558
   Rhea 24020; KEGG R01086; MetaNetX MNXR95948;MNXR138059
   Note: Included by getModelFromHomology

207. fumarase, cytoplasmic, EC 4.2.1.2
   0.0128534 prot_M7XEU6 + fumarate + H2O -> (S)-malate  (cytoplasm)
   Genes: RHTO_05746
   Rhea 12460; KEGG R01082; MetaNetX MNXR99705
   Note: Included by getModelFromHomology

208. malate dehydrogenase, cytoplasmic, EC 1.1.1.37
   0.00848013 prot_M7WQ86 + (S)-malate + NAD -> H+ + NADH + oxaloacetate  (cytoplasm)
   Genes: RHTO_03745
   Rhea 21432; KEGG R00342; MetaNetX MNXR101439
   Note: Included by getModelFromHomology

209. phosphoenolpyruvate carboxykinase, EC 4.1.1.49
   0.451681 prot_M7XSC4 + ATP + oxaloacetate -> ADP + CO2 + phosphoenolpyruvate  (cytoplasm)
   Genes: RHTO_07480
   Rhea 18617; KEGG R00341; MetaNetX MNXR103099
   Note: Included by getModelFromHomology

210. arginase, EC 3.5.3.1
   0.00843051 prot_M7XGF4 + H2O + L-arginine -> ornithine + urea  (cytoplasm)
   Genes: RHTO_05160
   Rhea 20569; KEGG R00551; MetaNetX MNXR95945
   Note: Included by getModelFromHomology

211. ornithine carbamoyltransferase, EC 2.1.3.3
   0.00340425 prot_M7WUR1 + carbamoyl phosphate + ornithine -> H+ + L-citrulline + phosphate  (cytoplasm)
   Genes: RHTO_06326
   Rhea 19513; KEGG R01398; MetaNetX MNXR102137;MNXR141874
   Note: Included by getModelFromHomology

212. argininosuccinate synthase, EC 6.3.4.5
   0.78957 prot_M7WMY0 + ATP + L-aspartate + L-citrulline -> (N(omega)-L-arginino)succinic acid + AMP + diphosphate + H+  (cytoplasm)
   Genes: RHTO_05147
   Rhea 10932; KEGG R01954; MetaNetX MNXR95949;MNXR138060;MNXR141914
   Note: Included by getModelFromHomology

213. argininosuccinate synthase (reversible), EC 6.3.4.5
   0.78957 prot_M7WMY0 + (N(omega)-L-arginino)succinic acid + AMP + diphosphate + H+ -> ATP + L-aspartate + L-citrulline  (cytoplasm)
   Genes: RHTO_05147
   Rhea 10932; KEGG R01954; MetaNetX MNXR95949;MNXR138060;MNXR141914
   Note: Included by getModelFromHomology

214. aspartate kinase, EC 2.7.2.4
   0.0713991 prot_M7XFZ0 + ATP + L-aspartate -> 4-phospho-L-aspartate + ADP  (cytoplasm)
   Genes: RHTO_08097
   Rhea 23776; KEGG R00480; MetaNetX MNXR96085
   Note: Included by getModelFromHomology

215. aspartate-semialdehyde dehydrogenase, EC 1.2.1.11
   0.0332239 prot_M7WT77 + 4-phospho-L-aspartate + H+ + NADPH -> L-aspartate 4-semialdehyde + NADP(+) + phosphate  (cytoplasm)
   Genes: RHTO_06811
   Rhea 24284; KEGG R02291; MetaNetX MNXR96039
   Note: Included by getModelFromHomology

216. homoserine dehydrogenase (NADH), EC 1.1.1.3
   0.695871 prot_M7WL24 + H+ + L-aspartate 4-semialdehyde + NADH -> L-homoserine + NAD  (cytoplasm)
   Genes: RHTO_05802
   Rhea 15757; KEGG R01773; MetaNetX MNXR100735
   Note: Included by getModelFromHomology

217. homoserine O-trans-acetylase, EC 2.3.1.31
   0.121938 prot_M7WVZ5 + acetyl-CoA + L-homoserine -> CoA + O-acetyl-L-homoserine  (cytoplasm)
   Genes: RHTO_04917
   Rhea 13701; KEGG R01776; MetaNetX MNXR100736
   Note: Included by getModelFromHomology

218. O-acetylhomoserine (thiol)-lyase, EC 2.5.1.47, 2.5.1.49
   0.00601011 prot_M7XKI3 + methanethiol + O-acetyl-L-homoserine -> acetate + H+ + L-methionine  (cytoplasm)
   Genes: RHTO_02616
   Rhea 10048; KEGG R00651; MetaNetX MNXR95634
   Note: Included by getModelFromHomology

219. O-acetylhomoserine (thiol)-lyase, EC 2.5.1.47, 2.5.1.49
   1.08683 prot_M7XKI3 + hydrogen sulfide + O-acetyl-L-homoserine -> acetate + H+ + L-homocysteine  (cytoplasm)
   Genes: RHTO_02616
   Rhea 27822; KEGG R01287; MetaNetX MNXR95631;MNXR138035
   Note: Included by getModelFromHomology

220. homoserine dehydrogenase (NADP), EC 1.1.1.3
   0.695871 prot_M7WL24 + H+ + L-aspartate 4-semialdehyde + NADPH -> L-homoserine + NADP(+)  (cytoplasm)
   Genes: RHTO_05802
   Rhea 15761; KEGG R01775; MetaNetX MNXR100734
   Note: Included by getModelFromHomology

221. phosphoribosyl amino imidazolesuccinocarbozamide synthetase, EC 6.3.2.6
   0.127544 prot_M7XHL0 + ATP + L-aspartate + phosphoribosyl-carboxy-aminoimidazole -> 5'-phosphoribosyl-4-(N-succinocarboxamide)-5-aminoimidazole + ADP + H+ + phosphate  (cytoplasm)
   Genes: RHTO_04173
   Rhea 22628; KEGG R04591; MetaNetX MNXR108987
   Note: Included by getModelFromHomology

222. adenylosuccinate lyase (AICAR), EC 4.3.2.2
   1.99915 prot_M7XZD3 + 5'-phosphoribosyl-4-(N-succinocarboxamide)-5-aminoimidazole -> AICAR + fumarate  (cytoplasm)
   Genes: RHTO_00111
   Rhea 23920; KEGG R04559; MetaNetX MNXR108966
   Note: Included by getModelFromHomology

223. ornithine decarboxylase, EC 4.1.1.17
   0.205184 prot_M7XLS3 + H+ + ornithine -> CO2 + putrescine  (cytoplasm)
   Genes: RHTO_05034
   Rhea 22964; KEGG R00670; MetaNetX MNXR102209
   Note: Included by getModelFromHomology

224. L-aminoadipate-semialdehyde dehydrogenase (NADPH), EC 1.2.1.31, 1.2.1.95, 2.7.8.7
   0.690636 prot_M7WMU5 + 0.135686 prot_M7WTF8 + ATP + H+ + L-2-aminoadipate + NADPH -> AMP + diphosphate + L-allysine + NADP(+)  (cytoplasm)
   Genes: RHTO_01494 and RHTO_06911
   Rhea 46936; MetaNetX MNXR95156
   Note: Identified by MENECO to produce biomass components

225. myo-inositol-1-phosphate synthase, EC 5.5.1.4
   1.85321 prot_M7WKI7 + D-glucose 6-phosphate -> 1D-myo-inositol 1-phosphate  (cytoplasm)
   Genes: RHTO_06468
   MetaNetX MNXR101571
   Note: Included by getModelFromHomology

226. phosphoglucomutase, EC 5.4.2.2
   0.042389 prot_M7WYL9 + D-glucose 6-phosphate -> D-glucose 1-phosphate  (cytoplasm)
   Genes: RHTO_07820
   KEGG R08639; MetaNetX MNXR102548;MNXR140129
   Note: Included by getModelFromHomology

227. phosphoglucomutase (reversible), EC 5.4.2.2
   0.042389 prot_M7WYL9 + D-glucose 1-phosphate -> D-glucose 6-phosphate  (cytoplasm)
   Genes: RHTO_07820
   KEGG R08639; MetaNetX MNXR102548;MNXR140129
   Note: Included by getModelFromHomology

228. UTP-glucose-1-phosphate uridylyltransferase, EC 2.7.7.9
   0.17205 prot_M7WKC4 + D-glucose 1-phosphate + H+ + UTP -> diphosphate + UDP-D-glucose  (cytoplasm)
   Genes: RHTO_06551
   Rhea 19889; KEGG R00289; MetaNetX MNXR100022;MNXR140068;MNXR141237
   Note: Included by getModelFromHomology

229. UDPglucose 4-epimerase, EC 5.1.3.2, 5.1.3.3
   0.0092348 prot_M7Y042 + UDP-D-glucose -> UDP-D-galactose  (cytoplasm)
   Genes: RHTO_00391
   Rhea 22168; KEGG R00291; MetaNetX MNXR105057;MNXR138907;MNXR141788
   Note: Included by getModelFromHomology

230. UDPglucose 4-epimerase (reversible), EC 5.1.3.2, 5.1.3.3
   0.0092348 prot_M7Y042 + UDP-D-galactose -> UDP-D-glucose  (cytoplasm)
   Genes: RHTO_00391
   Rhea 22168; KEGG R00291; MetaNetX MNXR105057;MNXR138907;MNXR141788
   Note: Included by getModelFromHomology

231. UTP-glucose-1-phosphate uridylyltransferase (reversible), EC 2.7.7.9
   2.53171 prot_M7WKC4 + diphosphate + UDP-D-glucose -> D-glucose 1-phosphate + H+ + UTP  (cytoplasm)
   Genes: RHTO_06551
   Rhea 19889; KEGG R00289; MetaNetX MNXR100022;MNXR140068;MNXR141237
   Note: Included by getModelFromHomology

232. mevalonate kinase (UTP), EC 2.7.1.36
   0.184002 prot_M7WT61 + (R)-mevalonate + UTP -> (R)-5-phosphomevalonic acid + H+ + UDP  (cytoplasm)
   Genes: RHTO_02122
   MetaNetX MNXR101498;MNXR142351
   Note: Identified by MENECO to produce biomass components

233. UDP-N-acetylglucosamine diphosphorylase, EC 2.7.7.23
   4.21545 prot_M7XPM3 + H+ + N-acetyl-alpha-D-glucosamine 1-phosphate + UTP -> diphosphate + UDP-N-acetyl-alpha-D-glucosamine  (cytoplasm)
   Genes: RHTO_00287
   Rhea 13509; KEGG R00416; MetaNetX MNXR106519
   Note: Included by getModelFromHomology

234. UDP-N-acetylglucosamine diphosphorylase (reversible), EC 2.7.7.23
   1.77149 prot_M7XPM3 + diphosphate + UDP-N-acetyl-alpha-D-glucosamine -> H+ + N-acetyl-alpha-D-glucosamine 1-phosphate + UTP  (cytoplasm)
   Genes: RHTO_00287
   Rhea 13509; KEGG R00416; MetaNetX MNXR106519
   Note: Included by getModelFromHomology

235. phosphoacetylglucosamine mutase (reversible), EC 5.4.2.3
   5.60865 prot_M7XCR6 + N-acetyl-alpha-D-glucosamine 1-phosphate -> N-acetyl-D-glucosamine 6-phosphate  (cytoplasm)
   Genes: RHTO_01639
   Rhea 23804; KEGG R08193; MetaNetX MNXR111765
   Note: Included by getModelFromHomology

236. phosphoacetylglucosamine mutase, EC 5.4.2.3
   5.60865 prot_M7XCR6 + N-acetyl-D-glucosamine 6-phosphate -> N-acetyl-alpha-D-glucosamine 1-phosphate  (cytoplasm)
   Genes: RHTO_01639
   Rhea 23804; KEGG R08193; MetaNetX MNXR111765
   Note: Included by getModelFromHomology

237. S-adenosyl-methionine delta-24-sterol-c-methyltransferase, EC 2.1.1.41
   860.235 prot_M7WPW0 + S-adenosyl-L-methionine + zymosterol -> fecosterol + H+ + S-adenosyl-L-homocysteine  (cytoplasm)
   Genes: RHTO_00856
   Rhea 21128; KEGG R04427; MetaNetX MNXR104270
   Note: Included by getModelFromHomology

238. C-8 sterol isomerase, EC 5.-.-.-
   217.852 prot_M7XXJ2 + fecosterol -> episterol  (cytoplasm)
   Genes: RHTO_02709
   Rhea 33435; KEGG R07497; MetaNetX MNXR96432
   Note: Included by getModelFromHomology

239. C-5 sterol desaturase, EC 1.14.19.20
   71.8291 prot_M7WFV3 + episterol + H+ + NADPH + oxygen -> ergosta-5,7,24(28)-trien-3beta-ol + 2 H2O + NADP(+)  (cytoplasm)
   Genes: RHTO_05229
   Rhea 33463; MetaNetX MNXR126641;MNXR137205
   Note: Included by getModelFromHomology

240. C-22 sterol desaturase (NADP), EC 1.14.19.41
   94.2729 prot_M7WNB5 + ergosta-5,7,24(28)-trien-3beta-ol + H+ + NADPH + oxygen -> ergosta-5,7,22,24(28)-tetraen-3beta-ol + 2 H2O + NADP(+)  (cytoplasm)
   Genes: RHTO_01252
   Rhea 33467; KEGG R07506; MetaNetX MNXR111127;MNXR123636
   Note: Included by getModelFromHomology

241. isopentenyl-diphosphate D-isomerase, EC 5.3.3.2
   0.000269537 prot_M7WMC4 + isopentenyl diphosphate -> prenyl diphosphate(3-)  (cytoplasm)
   Genes: RHTO_05138
   Rhea 23284; KEGG R01123; MetaNetX MNXR100796
   Note: Included by getModelFromHomology

242. isopentenyl-diphosphate D-isomerase (reversible), EC 5.3.3.2
   0.000269537 prot_M7WMC4 + prenyl diphosphate(3-) -> isopentenyl diphosphate  (cytoplasm)
   Genes: RHTO_05138
   Rhea 23284; KEGG R01123; MetaNetX MNXR100796
   Note: Included by getModelFromHomology

243. mevalonate kinase (ctp), EC 2.7.1.36
   0.184002 prot_M7WT61 + (R)-mevalonate + CTP -> (R)-5-phosphomevalonic acid + CDP + H+  (cytoplasm)
   Genes: RHTO_02122
   MetaNetX MNXR101496;MNXR142353
   Note: Identified by MENECO to produce biomass components

244. nucleoside diphosphate kinase, EC 2.7.4.6
   0.00219664 prot_M7XZ23 + ATP + CDP -> ADP + CTP  (cytoplasm)
   Genes: RHTO_03292
   Rhea 25237; KEGG R00570; MetaNetX MNXR101936
   Note: Included by getModelFromHomology

245. mevalonate kinase (gtp), EC 2.7.1.36
   0.184002 prot_M7WT61 + (R)-mevalonate + GTP -> (R)-5-phosphomevalonic acid + GDP + H+  (cytoplasm)
   Genes: RHTO_02122
   MetaNetX MNXR101497;MNXR142352
   Note: Identified by MENECO to produce biomass components

246. aldehyde dehydrogenase (isoamyl alcohol, NADP), EC 1.1.1.2
   0.00117417 prot_M7XCG4 + 3-methylbutanal + H+ + NADPH -> isoamylol + NADP(+)  (cytoplasm)
   Genes: RHTO_01930
   Rhea 18525; KEGG R05686; MetaNetX MNXR138039
   Note: Included by getModelFromHomology

247. aldehyde dehydrogenase (isoamyl alcohol, NADP), EC 1.1.1.2
   0.0011234 prot_M7X080 + 3-methylbutanal + H+ + NADPH -> isoamylol + NADP(+)  (cytoplasm)
   Genes: RHTO_07249
   Rhea 18525; KEGG R05686; MetaNetX MNXR138039
   Note: Included by getModelFromHomology

248. aldehyde dehydrogenase (isoamyl alcohol, NADP), EC 1.1.1.2
   0.00113288 prot_M7XS16 + 3-methylbutanal + H+ + NADPH -> isoamylol + NADP(+)  (cytoplasm)
   Genes: RHTO_07889
   Rhea 18525; KEGG R05686; MetaNetX MNXR138039
   Note: Included by getModelFromHomology

249. 2-oxo-4-methyl-3-carboxypentanoate decarboxylation, EC 2.6.1.42
   0.0106978 prot_M7WQ90 [cytoplasm] + (2S)-2-isopropyl-3-oxosuccinate [mitochondrion] + H+ [mitochondrion] -> 4-methyl-2-oxopentanoate [mitochondrion] + CO2 [mitochondrion]
   Genes: RHTO_08045
   Rhea 25078; KEGG R01652; MetaNetX MNXR102180
   Note: Included by getModelFromHomology

250. leucine transaminase (reversible), EC 2.6.1.42
   0.0123 prot_M7WQ90 [cytoplasm] + 4-methyl-2-oxopentanoate [mitochondrion] + L-glutamate [mitochondrion] -> 2-oxoglutarate [mitochondrion] + L-leucine [mitochondrion]
   Genes: RHTO_08045
   Rhea 18321; KEGG R01090; MetaNetX MNXR96229
   Note: Included by getModelFromHomology

251. isoleucine transaminase, EC 2.6.1.42
   0.0123 prot_M7WQ90 [cytoplasm] + 2-oxoglutarate [mitochondrion] + L-isoleucine [mitochondrion] -> (S)-3-methyl-2-oxopentanoate [mitochondrion] + L-glutamate [mitochondrion]
   Genes: RHTO_08045
   Rhea 24801; KEGG R02199; MetaNetX MNXR96228
   Note: Included by getModelFromHomology

252. isoleucine transaminase (reversible), EC 2.6.1.42
   0.0123 prot_M7WQ90 [cytoplasm] + (S)-3-methyl-2-oxopentanoate [mitochondrion] + L-glutamate [mitochondrion] -> 2-oxoglutarate [mitochondrion] + L-isoleucine [mitochondrion]
   Genes: RHTO_08045
   Rhea 24801; KEGG R02199; MetaNetX MNXR96228
   Note: Included by getModelFromHomology

253. L-erythro-4-hydroxyglutamate:2-oxoglutarate aminotransferase, EC 2.6.1.1
   0.0405685 prot_M7XQ01 [cytoplasm] + 2-oxoglutarate [mitochondrion] + erythro-4-hydroxy-L-glutamic acid [mitochondrion] -> 4-hydroxy-2-oxoglutarate [mitochondrion] + L-glutamate [mitochondrion]
   Genes: RHTO_01027
   MetaNetX MNXR97908
   Note: Included by getModelFromHomology

254. acteylornithine transaminase, EC 2.6.1.11
   9.61434 prot_M7XJ70 [cytoplasm] + 2-acetamido-5-oxopentanoate [mitochondrion] + L-glutamate [mitochondrion] -> 2-oxoglutarate [mitochondrion] + N(2)-acetyl-L-ornithine [mitochondrion]
   Genes: RHTO_07003
   Rhea 18049; KEGG R02283; MetaNetX MNXR95388
   Note: Included by getModelFromHomology

255. leucine transaminase, EC 2.6.1.42
   0.0147244 prot_M7WQ90 [cytoplasm] + 2-oxoglutarate [mitochondrion] + L-leucine [mitochondrion] -> 4-methyl-2-oxopentanoate [mitochondrion] + L-glutamate [mitochondrion]
   Genes: RHTO_08045
   Rhea 18321; KEGG R01090; MetaNetX MNXR96229
   Note: Included by getModelFromHomology

256. aspartate transaminase, EC 2.6.1.1
   0.0194971 prot_M7XQ01 [cytoplasm] + L-glutamate [mitochondrion] + oxaloacetate [mitochondrion] -> 2-oxoglutarate [mitochondrion] + L-aspartate [mitochondrion]
   Genes: RHTO_01027
   Rhea 21824; KEGG R00355; MetaNetX MNXR96079
   Note: Included by getModelFromHomology

257. oxoglutarate dehydrogenase (lipoamide), EC 1.2.4.2, 1.8.1.4, 2.3.1.61
   0.0218152 prot_M7WKF8 [cytoplasm] + 0.0224589 prot_M7WR40 [cytoplasm] + 0.0490502 prot_M7XGI7 [cytoplasm] + 2-oxoglutarate [mitochondrion] + H+ [mitochondrion] + lipoamide [mitochondrion] -> CO2 [mitochondrion] + S(8)-succinyldihydrolipoamide [mitochondrion]
   Genes: RHTO_02312 and RHTO_07893 and RHTO_07860
   MetaNetX MNXR95657
   Note: Included by getModelFromHomology

258. oxoglutarate dehydrogenase (dihydrolipoamide S-succinyltransferase), EC 1.2.4.2, 1.8.1.4, 2.3.1.61
   0.153208 prot_M7WKF8 [cytoplasm] + 0.157729 prot_M7WR40 [cytoplasm] + 0.344479 prot_M7XGI7 [cytoplasm] + CoA [mitochondrion] + S(8)-succinyldihydrolipoamide [mitochondrion] -> dihydrolipoamide [mitochondrion] + succinyl-CoA [mitochondrion]
   Genes: RHTO_02312 and RHTO_07893 and RHTO_07860
   MetaNetX MNXR95656
   Note: Included by getModelFromHomology

259. glycine-cleavage complex (lipoamide), EC 1.2.4.2, 1.4.4.2, 1.8.1.4, 2.1.2.10, 2.3.1.61
   0.0157487 prot_M7WKF8 [cytoplasm] + 0.0331856 prot_M7WPA9 [cytoplasm] + 0.0162134 prot_M7WR40 [cytoplasm] + dihydrolipoamide [mitochondrion] + NAD [mitochondrion] -> H+ [mitochondrion] + lipoamide [mitochondrion] + NADH [mitochondrion]
   Genes: RHTO_02312 and RHTO_07893 and RHTO_04225
   Rhea 33059; KEGG R01698; MetaNetX MNXR100066
   Note: Included by getModelFromHomology

260. glycine-cleavage complex (lipoamide), EC 1.4.4.2, 1.8.1.4, 2.1.2.10
   0.0224589 prot_M7WR40 [cytoplasm] + 0.0500257 prot_M7X0P4 [cytoplasm] + 0.00749315 prot_M7X413 [cytoplasm] + 0.019557 prot_M7XCY6 [cytoplasm] + H+ [mitochondrion] + L-glycine [mitochondrion] + lipoamide [mitochondrion] -> CO2 [mitochondrion] + S(8)-aminomethyldihydrolipoamide [mitochondrion]
   Genes: RHTO_02808 and RHTO_01709 and RHTO_07893 and RHTO_06925
   MetaNetX MNXR100065
   Note: Included by getModelFromHomology

261. glycine-cleavage system (lipoamide), EC 1.4.4.2, 1.8.1.4, 2.1.2.10
   0.0162134 prot_M7WR40 [cytoplasm] + 0.0361142 prot_M7X0P4 [cytoplasm] + 0.00540941 prot_M7X413 [cytoplasm] + 0.0141185 prot_M7XCY6 [cytoplasm] + S(8)-aminomethyldihydrolipoamide [mitochondrion] + THF [mitochondrion] -> 5,10-methylenetetrahydrofolate [mitochondrion] + ammonium [mitochondrion] + dihydrolipoamide [mitochondrion]
   Genes: RHTO_02808 and RHTO_01709 and RHTO_07893 and RHTO_06925
   MetaNetX MNXR100064
   Note: Included by getModelFromHomology

Subsystem: Biosynthesis of antibiotics